Pentose and glucuronate interconversions in an organism or community that the file does not name
Subsystem of Glutamicibacter_sp_S15_bc15_testmultiplegenomes (TheMEMOLab/SalmonMicrobialGenomeAtlas_SMGA), a genome-scale metabolic model of an organism or community that the file does not name. It holds 13 reactions and 16 genes.

1. 2,5-dioxopentanoate:NADP+ 5-oxidoreductase
   2,5-Dioxopentanoate + H2O + NADP+ <-> 2-Oxoglutarate + 2 H+ + NADPH  (cytosol)
   Genes: Glutamicibacter_sp._S15_bc15__testmultiplegenomes.RAST.CDS.79 or Glutamicibacter_sp._S15_bc15__testmultiplegenomes.RAST.CDS.3729

2. arabinose-5-phosphate isomerase, EC 5.3.1.13
   D-ribulose 5-phosphate(2-) <-> D-Arabinose 5-phosphate  (cytosol)

3. L-arabinitol:NADP oxidoreductase
   L-arabinitol + NADP+ <-> L-arabinose + H+ + NADPH  (cytosol)
   Genes: Glutamicibacter_sp._S15_bc15__testmultiplegenomes.RAST.CDS.2583 or Glutamicibacter_sp._S15_bc15__testmultiplegenomes.RAST.CDS.1048 or Glutamicibacter_sp._S15_bc15__testmultiplegenomes.RAST.CDS.1417

4. L-arabinose isomerase, EC 5.3.1.4, 5.3.1.5
   L-arabinose <-> L-Ribulose  (cytosol)
   Genes: Glutamicibacter_sp._S15_bc15__testmultiplegenomes.RAST.CDS.402

5. glucuronate isomerase (D-glucuronate), EC 5.3.1.12
   D-glucuronate <-> D-Fructuronate  (cytosol)
   Genes: Glutamicibacter_sp._S15_bc15__testmultiplegenomes.RAST.CDS.668

6. Mannonate oxidoreductase, EC 1.1.1.57
   D-Mannonate + NAD+ <-> D-Fructuronate + H+ + NADH  (cytosol)
   Genes: Glutamicibacter_sp._S15_bc15__testmultiplegenomes.RAST.CDS.669

7. glucuronate isomerase (D-galacturonate), EC 5.3.1.12
   D-Galacturonate <-> D-Tagaturonate  (cytosol)
   Genes: Glutamicibacter_sp._S15_bc15__testmultiplegenomes.RAST.CDS.668

8. Lyxose isomerase, EC 5.3.1.-
   L-Lyxose -> L-xylulose  (cytosol)
   Genes: Glutamicibacter_sp._S15_bc15__testmultiplegenomes.RAST.CDS.372

9. Rhamnulokinase
   ATP + L-xylulose <-> ADP + H+ + L-Xylulose 1-phosphate  (cytosol)
   Genes: Glutamicibacter_sp._S15_bc15__testmultiplegenomes.RAST.CDS.369

10. D-mannonate hydrolyase, EC 4.2.1.8
   D-Mannonate -> 2-Dehydro-3-deoxy-D-gluconate + H2O  (cytosol)
   Genes: Glutamicibacter_sp._S15_bc15__testmultiplegenomes.RAST.CDS.670 or Glutamicibacter_sp._S15_bc15__testmultiplegenomes.RAST.CDS.671

11. L-ribulose-phosphate 4-epimerase, EC 5.1.3.4
   L-Ribulose 5-phosphate <-> D-xylulose 5-phosphate(2-)  (cytosol)
   Genes: Glutamicibacter_sp._S15_bc15__testmultiplegenomes.RAST.CDS.403

12. UDPglucoseNAD+ oxidoreductase
   H2O + 2 NAD+ + UDPglucose <-> 3 H+ + 2 NADH + UDP-D-glucuronate  (cytosol)
   Genes: Glutamicibacter_sp._S15_bc15__testmultiplegenomes.RAST.CDS.3197

13. xylose isomerase, EC 5.3.1.5
   aldehydo-D-xylose <-> D-xylulose  (cytosol)
   Genes: Glutamicibacter_sp._S15_bc15__testmultiplegenomes.RAST.CDS.739 or Glutamicibacter_sp._S15_bc15__testmultiplegenomes.RAST.CDS.738